Path2Models BMID000000142710: Fatty acid biosynthesis
Organism: Candidatus Kinetoplastibacterium oncopeltii TCC290E
42 reactions and 10 genes.
The model assigns no subsystems; reactions are grouped by the KEGG pathway of their KEGG reaction, so a group may be only a fragment of its pathway. Arrows are two-way because the pipeline did not curate directions.

- H(+) + NADH(2-) + (2E)-Octadecenoyl-[acp] <=> Octadecanoyl-[acyl-carrier protein] + NAD(+) in the intracellular. R07765 (EC 1.3.1.93), encoded by CONE_0022.
- H(+) + NADH(2-) + trans-Hexadec-2-enoyl-[acp] <=> NAD(+) + palmitoyl-[acyl-carrier protein] in the intracellular. Hexadecanoyl-[acyl-carrier protein]:malonyl-CoA C-acyltransferase(decarboxylating, oxoacyl- and enoyl-reducing) (EC 1.3.1.9, 2.3.1.86), encoded by CONE_0022.
- CO(2) + 3-Oxostearoyl-[acp] + holo-[acyl-carrier protein] <=> carboxyacetyl-[acyl-carrier protein] + palmitoyl-[acyl-carrier protein] in the intracellular. R07762 (EC 2.3.1.179, 2.3.1.199, 2.3.1.41), encoded by CONE_0706.
- H(+) + trans-Hexadec-2-enoyl-[acp] + NADPH <=> NADP(+) + palmitoyl-[acyl-carrier protein] in the intracellular. Hexadecanoyl-[acyl-carrier protein:malonyl-CoA C-acyltransferase(decarboxylating, oxoacyl- and enoyl-reducing and thioester-hydrolysing) (EC 1.3.1.10, 2.3.1.85), encoded by CONE_0022.
- H(+) + 3-Oxostearoyl-[acp] + NADPH <=> 3-Hydroxyoctadecanoyl-[acp] + NADP(+) in the intracellular. R07763 (EC 1.1.1.100), encoded by CONE_0708.
- H2O + (2E)-Octadecenoyl-[acp] <=> 3-Hydroxyoctadecanoyl-[acp] in the intracellular. R07764 (EC 4.2.1.134), encoded by CONE_0561.
- H(+) + 3-oxopalmitoyl-[acyl-carrier protein] + NADPH <=> (3R)-3-Hydroxypalmitoyl-[acyl-carrier protein] + NADP(+) in the intracellular. (3R)-3-Hydroxypalmitoyl-[acyl-carrier-protein]:NADP+ oxidoreductase (EC 1.1.1.100, 2.3.1.85, 2.3.1.86), encoded by CONE_0708.
- H2O + trans-Hexadec-2-enoyl-[acp] <=> (3R)-3-Hydroxypalmitoyl-[acyl-carrier protein] in the intracellular. (3R)-3-Hydroxypalmitoyl-[acyl-carrier-protein] hydro-lyase (EC 2.3.1.85, 2.3.1.86, 4.2.1.59, 4.2.1.61), encoded by CONE_0561.
- H(+) + 3-Oxotetradecanoyl-[acp] + NADPH <=> (3R)-3-Hydroxytetradecanoyl-[acyl-carrier protein] + NADP(+) in the intracellular. (3R)-3-Hydroxytetradecanoyl-[acyl-carrier-protein]:NADP+ oxidoreductase (EC 1.1.1.100, 2.3.1.85, 2.3.1.86), encoded by CONE_0708.
- H2O + trans-Tetradec-2-enoyl-[acp] <=> (3R)-3-Hydroxytetradecanoyl-[acyl-carrier protein] in the intracellular. (3R)-3-Hydroxypalmitoyl-[acyl-carrier-protein] hydro-lyase (EC 2.3.1.85, 2.3.1.86, 4.2.1.59, 4.2.1.61), encoded by CONE_0561.
- H(+) + 3-Oxododecanoyl-[acp] + NADPH <=> (R)-3-Hydroxydodecanoyl-[acp] + NADP(+) in the intracellular. (3R)-3-Hydroxydodecanoyl-[acyl-carrier-protein]:NADP+ oxidoreductase (EC 1.1.1.100, 2.3.1.85, 2.3.1.86), encoded by CONE_0708.
- H2O + trans-Dodec-2-enoyl-[acp] <=> (R)-3-Hydroxydodecanoyl-[acp] in the intracellular. (3R)-3-Hydroxybutanoyl-[acyl-carrier-protein] hydro-lyase (EC 2.3.1.85, 2.3.1.86, 4.2.1.58, 4.2.1.59, 4.2.1.60, 4.2.1.61), encoded by CONE_0561.
- H(+) + 3-Oxodecanoyl-[acp] + NADPH <=> (3R)-3-Hydroxydecanoyl-[acyl-carrier protein] + NADP(+) in the intracellular. (3R)-3-Hydroxydecanoyl-[acyl-carrier-protein]:NADP+ oxidoreductase (EC 1.1.1.100, 2.3.1.85, 2.3.1.86), encoded by CONE_0708.
- H2O + trans-Dec-2-enoyl-[acp] <=> (3R)-3-Hydroxydecanoyl-[acyl-carrier protein] in the intracellular. (3R)-3-Hydroxybutanoyl-[acyl-carrier-protein] hydro-lyase (EC 2.3.1.85, 2.3.1.86, 4.2.1.58, 4.2.1.59, 4.2.1.60, 4.2.1.61), encoded by CONE_0561.
- H(+) + 3-Oxooctanoyl-[acp] + NADPH <=> (3R)-3-Hydroxyoctanoyl-[acyl-carrier protein] + NADP(+) in the intracellular. (3R)-3-Hydroxyoctanoyl-[acyl-carrier-protein]:NADP+ oxidoreductase (EC 1.1.1.100, 2.3.1.85, 2.3.1.86), encoded by CONE_0708.
- H2O + trans-Oct-2-enoyl-[acp] <=> (3R)-3-Hydroxyoctanoyl-[acyl-carrier protein] in the intracellular. (3R)-3-Hydroxybutanoyl-[acyl-carrier-protein] hydro-lyase (EC 2.3.1.85, 2.3.1.86, 4.2.1.58, 4.2.1.59, 4.2.1.61), encoded by CONE_0561.
- H(+) + 3-Oxohexanoyl-[acp] + NADPH <=> (R)-3-Hydroxyhexanoyl-[acp] + NADP(+) in the intracellular. (3R)-3-Hydroxyhexanoyl-[acyl-carrier-protein]:NADP+ oxidoreductase (EC 1.1.1.100, 2.3.1.85, 2.3.1.86), encoded by CONE_0708.
- H2O + trans-Hex-2-enoyl-[acp] <=> (R)-3-Hydroxyhexanoyl-[acp] in the intracellular. (3R)-3-Hydroxybutanoyl-[acyl-carrier-protein] hydro-lyase (EC 2.3.1.85, 2.3.1.86, 4.2.1.58, 4.2.1.59), encoded by CONE_0561.
- H(+) + acetoacetyl-[acyl-carrier protein] + NADPH <=> NADP(+) + (3R)-3-Hydroxybutanoyl-[acyl-carrier protein] in the intracellular. (3R)-3-Hydroxybutanoyl-[acyl-carrier protein]:NADP+ oxidoreductase (EC 1.1.1.100, 2.3.1.85, 2.3.1.86), encoded by CONE_0708.
- H2O + But-2-enoyl-[acyl-carrier protein] <=> (3R)-3-Hydroxybutanoyl-[acyl-carrier protein] in the intracellular. (3R)-3-Hydroxybutanoyl-[acyl-carrier-protein] hydro-lyase (EC 4.2.1.58, 4.2.1.59), encoded by CONE_0561.
- H(+) + trans-Tetradec-2-enoyl-[acp] + NADPH <=> NADP(+) + myristoyl-[acyl-carrier protein] in the intracellular. Tetradecanoyl-[acyl-carrier protein]:malonyl-CoA C-acyltransferase(decarboxylating, oxoacyl- and enoyl-reducing and thioester-hydrolysing) (EC 1.3.1.10, 2.3.1.85), encoded by CONE_0022.
- CO(2) + 3-oxopalmitoyl-[acyl-carrier protein] + holo-[acyl-carrier protein] <=> carboxyacetyl-[acyl-carrier protein] + myristoyl-[acyl-carrier protein] in the intracellular. Tetradecanoyl-[acyl-carrier protein]:malonyl-[acyl-carrier-protein] C-acyltransferase (decarboxylating) (EC 2.3.1.179, 2.3.1.180, 2.3.1.41, 2.3.1.85, 2.3.1.86), encoded by CONE_0706.
- acetyl-[acyl-carrier protein] + carboxyacetyl-[acyl-carrier protein] <=> acetoacetyl-[acyl-carrier protein] + CO(2) + holo-[acyl-carrier protein] in the intracellular. Acyl-[acyl-carrier-protein]:malonyl-[acyl-carrier-protein] C-acyltransferase (decarboxylating) (EC 2.3.1.179, 2.3.1.180, 2.3.1.41, 2.3.1.85, 2.3.1.86), encoded by CONE_0710 or CONE_0706.
- CoA + acetyl-[acyl-carrier protein] <=> acetyl-CoA(4-) + holo-[acyl-carrier protein] in the intracellular. acetyl-CoA:[acyl-carrier-protein] S-acetyltransferase (EC 2.3.1.179, 2.3.1.180, 2.3.1.38, 2.3.1.41, 2.3.1.85, 2.3.1.86), encoded by CONE_0710.
- CO(2) + 3-Oxotetradecanoyl-[acp] + holo-[acyl-carrier protein] <=> carboxyacetyl-[acyl-carrier protein] + a dodecanoyl-[acp] in the intracellular. dodecanoyl-[acyl-carrier-protein]:malonyl-[acyl-carrier-protein] C-acyltransferase (decarboxylating) (EC 2.3.1.179, 2.3.1.180, 2.3.1.41, 2.3.1.85, 2.3.1.86), encoded by CONE_0706.
- H(+) + NADH(2-) + trans-Dodec-2-enoyl-[acp] <=> a dodecanoyl-[acp] + NAD(+) in the intracellular. Dodecanoyl-[acyl-carrier protein]:malonyl-CoA C-acyltransferase(decarboxylating, oxoacyl- and enoyl-reducing) (EC 1.3.1.9, 2.3.1.86), encoded by CONE_0022.
- H(+) + trans-Dodec-2-enoyl-[acp] + NADPH <=> NADP(+) + a dodecanoyl-[acp] in the intracellular. Dodecanoyl-[acyl-carrier protein]: malonyl-CoA C-acyltransferase(decarboxylating, oxoacyl- and enoyl-reducing and thioester-hydrolysing) (EC 1.3.1.10, 2.3.1.85), encoded by CONE_0022.
- H(+) + trans-Dec-2-enoyl-[acp] + NADPH <=> decanoyl-[acyl-carrier protein] + NADP(+) in the intracellular. Decanoyl-[acyl-carrier protein]:malonyl-CoA C-acyltransferase(decarboxylating, oxoacyl- and enoyl-reducing and thioester-hydrolysing) (EC 1.3.1.10, 2.3.1.85), encoded by CONE_0022.
- CO(2) + 3-Oxododecanoyl-[acp] + holo-[acyl-carrier protein] <=> decanoyl-[acyl-carrier protein] + carboxyacetyl-[acyl-carrier protein] in the intracellular. Decanoyl-[acyl-carrier protein]:malonyl-[acyl-carrier-protein] C-acyltransferase (decarboxylating) (EC 2.3.1.179, 2.3.1.180, 2.3.1.41, 2.3.1.85, 2.3.1.86), encoded by CONE_0706.
- H(+) + NADH(2-) + trans-Dec-2-enoyl-[acp] <=> decanoyl-[acyl-carrier protein] + NAD(+) in the intracellular. Decanoyl-[acyl-carrier protein]:malonyl-CoA C-acyltransferase(decarboxylating, oxoacyl- and enoyl-reducing) (EC 1.3.1.9, 2.3.1.86), encoded by CONE_0022.
- H(+) + NADH(2-) + trans-Tetradec-2-enoyl-[acp] <=> myristoyl-[acyl-carrier protein] + NAD(+) in the intracellular. Tetradecanoyl-[acyl-carrier protein]:malonyl-CoA C-acyltransferase(decarboxylating, oxoacyl- and enoyl-reducing) (EC 1.3.1.9, 2.3.1.86), encoded by CONE_0022.
- H(+) + NADH(2-) + trans-Oct-2-enoyl-[acp] <=> NAD(+) + octanoyl-[acyl-carrier protein] in the intracellular. Octanoyl-[acyl-carrier protein]:malonyl-CoA C-acyltransferase(decarboxylating, oxoacyl- and enoyl-reducing) (EC 1.3.1.9, 2.3.1.86), encoded by CONE_0022.
- H(+) + NADH(2-) + trans-Hex-2-enoyl-[acp] <=> Hexanoyl-[acp] + NAD(+) in the intracellular. Hexanoyl-[acyl-carrier protein]:malonyl-CoA C-acyltransferase(decarboxylating, oxoacyl- and enoyl-reducing) (EC 1.3.1.9, 2.3.1.86), encoded by CONE_0022.
- CO(2) + 3-Oxooctanoyl-[acp] + holo-[acyl-carrier protein] <=> carboxyacetyl-[acyl-carrier protein] + Hexanoyl-[acp] in the intracellular. hexanoyl-[acyl-carrier protein]:malonyl-[acyl-carrier-protein] C-acyltransferase (decarboxylating) (EC 2.3.1.179, 2.3.1.180, 2.3.1.41, 2.3.1.85, 2.3.1.86), encoded by CONE_0706.
- H(+) + trans-Hex-2-enoyl-[acp] + NADPH <=> Hexanoyl-[acp] + NADP(+) in the intracellular. Hexanoyl-[acyl-carrier protein]:oxoacyl- and enoyl-reducing and thioester-hydrolysing) (EC 1.3.1.10, 2.3.1.85), encoded by CONE_0022.
- H(+) + trans-Oct-2-enoyl-[acp] + NADPH <=> NADP(+) + octanoyl-[acyl-carrier protein] in the intracellular. Octanoyl-[acyl-carrier protein]:malonyl-CoA C-acyltransferase(decarboxylating, oxoacyl- and enoyl-reducing and thioester-hydrolysing) (EC 1.3.1.10, 2.3.1.85), encoded by CONE_0022.
- H(+) + But-2-enoyl-[acyl-carrier protein] + NADPH <=> Butyryl-[acp] + NADP(+) in the intracellular. Butyryl-[acyl-carrier protein]:malonyl-CoA C-acyltransferase(decarboxylating, oxoacyl- and enoyl-reducing and thioester-hydrolysing) (EC 1.3.1.10), encoded by CONE_0022.
- CO(2) + 3-Oxohexanoyl-[acp] + holo-[acyl-carrier protein] <=> carboxyacetyl-[acyl-carrier protein] + Butyryl-[acp] in the intracellular. butyryl-[acyl-carrier protein]:malonyl-[acyl-carrier-protein] C-acyltransferase (decarboxylating) (EC 2.3.1.179, 2.3.1.180, 2.3.1.41, 2.3.1.85, 2.3.1.86), encoded by CONE_0706.
- H(+) + NADH(2-) + But-2-enoyl-[acyl-carrier protein] <=> Butyryl-[acp] + NAD(+) in the intracellular. Butyryl-[acyl-carrier protein]:malonyl-CoA C-acyltransferase(decarboxylating, oxoacyl- and enoyl-reducing) (EC 1.3.1.9, 2.3.1.86), encoded by CONE_0022.
- CO(2) + 3-Oxodecanoyl-[acp] + holo-[acyl-carrier protein] <=> carboxyacetyl-[acyl-carrier protein] + octanoyl-[acyl-carrier protein] in the intracellular. Octanoyl-[acyl-carrier protein]:malonyl-[acyl-carrier-protein] C-acyltransferase (decarboxylating) (EC 2.3.1.179, 2.3.1.180, 2.3.1.41, 2.3.1.85, 2.3.1.86), encoded by CONE_0706.
- CoA + carboxyacetyl-[acyl-carrier protein] <=> malonyl-CoA(5-) + holo-[acyl-carrier protein] in the intracellular. Malonyl-CoA:[acyl-carrier-protein] S-malonyltransferase (EC 2.3.1.0, 2.3.1.39, 2.3.1.85, 2.3.1.86), encoded by CONE_0709.
- H(+) + malonyl-CoA(5-) + ADP + phosphate <=> acetyl-CoA(4-) + ATP + bicarbonate in the intracellular. Acetyl-CoA:carbon-dioxide ligase (ADP-forming) (EC 6.4.1.2), encoded by CONE_0043 or CONE_0044 or CONE_0382 or CONE_0719.

Genes: CONE_0022, CONE_0561, CONE_0706, CONE_0708, CONE_0710, CONE_0709, CONE_0043, CONE_0044, CONE_0382, CONE_0719